# Cardiolipin Biosynthesis CL(12:0/i-13:0/i-15:0/18:0) (SMP0267798)

Organism: Mus musculus
Category: Metabolite Pathway / Metabolic

## Summary
Cardiolipin (CL) is an important component of the inner mitochondrial membrane where it constitutes about 20% of the total lipid composition. It is essential for the optimal function of numerous enzymes that are involved in mitochondrial energy metabolism (Wikipedia). Cardiolipin biosynthesis occurs mainly in the mitochondria, but there also exists an alternative synthesis route for CDP-diacylglycerol that takes place in the endoplasmic reticulum. This second route may supplement this pathway. All membrane-localized enzymes are coloured dark green in the image. First, dihydroxyacetone phosphate (or glycerone phosphate) from glycolysis is used by the cytosolic enzyme glycerol-3-phosphate dehydrogenase [NAD(+)] to synthesize sn-glycerol 3-phosphate. Second, the mitochondrial outer membrane enzyme glycerol-3-phosphate acyltransferase esterifies an acyl-group to the sn-1 position of sn-glycerol 3-phosphate to form 1-acyl-sn-glycerol 3-phosphate (lysophosphatidic acid or LPA). Third, the enzyme 1-acyl-sn-glycerol-3-phosphate acyltransferase converts LPA into phosphatidic acid (PA or 1,2-diacyl-sn-glycerol 3-phosphate) by esterifying an acyl-group to the sn-2 position of the glycerol backbone. PA is then transferred to the inner mitochondrial membrane to continue cardiolipin synthesis. Fourth, magnesium-dependent phosphatidate cytidylyltransferase catalyzes the conversion of PA into CDP-diacylglycerol. Fifth, CDP-diacylglycerol--glycerol-3-phosphate 3-phosphatidyltransferase synthesizes phosphatidylglycerophosphate (PGP). Sixth, phosphatidylglycerophosphatase and protein-tyrosine phosphatase dephosphorylates PGP to form phosphatidylglycerol (PG). Last, cardiolipin synthase catalyzes the synthesis of cardiolipin by transferring a phosphatidyl group from a second CDP-diacylglycerol to PG. It requires a divalent metal cation cofactor.

## References
PMID 3027100, PMID 3755721, PMID 3015943, PMID 1721057, PMID 16682971, PMID 16141072